Fatty acid activation (cytosolic) in Homo sapiens (part 1 of 6)
Subsystem of ecModel (SysBioChalmers/EnzymeConstrained_humanModels), a genome-scale metabolic model of Homo sapiens. It holds 1286 reactions and 17 genes.

1. (arm)
   ATP + CoA + oleate -> pmet_HMR_0263  (cytosol)
   Genes: ACSL4 or ACSBG1 or ACSL3 or ACSBG2 or SLC27A2 or ACSL1 or ACSL6 or ACSL5 or MEIKIN

2. (No1)
   0.0095785 prot_O60488 [extracellular] + pmet_HMR_0263 [cytosol] -> AMP [cytosol] + oleoyl-CoA [cytosol] + PPi [cytosol]
   Genes: ACSL4

3. (No2)
   0.0095785 prot_Q96GR2 [extracellular] + pmet_HMR_0263 [cytosol] -> AMP [cytosol] + oleoyl-CoA [cytosol] + PPi [cytosol]
   Genes: ACSBG1

4. (No3)
   0.0095785 prot_O95573 [extracellular] + pmet_HMR_0263 [cytosol] -> AMP [cytosol] + oleoyl-CoA [cytosol] + PPi [cytosol]
   Genes: ACSL3

5. (No4)
   0.0095785 prot_Q5FVE4 [extracellular] + pmet_HMR_0263 [cytosol] -> AMP [cytosol] + oleoyl-CoA [cytosol] + PPi [cytosol]
   Genes: ACSBG2

6. (No5)
   0.0095785 prot_O14975 [extracellular] + pmet_HMR_0263 [cytosol] -> AMP [cytosol] + oleoyl-CoA [cytosol] + PPi [cytosol]
   Genes: SLC27A2

7. (No6)
   0.0095785 prot_P33121 [extracellular] + pmet_HMR_0263 [cytosol] -> AMP [cytosol] + oleoyl-CoA [cytosol] + PPi [cytosol]
   Genes: ACSL1

8. (No7)
   0.0095785 prot_Q9UKU0 [extracellular] + pmet_HMR_0263 [cytosol] -> AMP [cytosol] + oleoyl-CoA [cytosol] + PPi [cytosol]
   Genes: ACSL6

9. (No8)
   0.0095785 prot_Q9ULC5 [extracellular] + pmet_HMR_0263 [cytosol] -> AMP [cytosol] + oleoyl-CoA [cytosol] + PPi [cytosol]
   Genes: ACSL5

10. (No9)
   0.0095785 prot_A0A087WXM9 [extracellular] + pmet_HMR_0263 [cytosol] -> AMP [cytosol] + oleoyl-CoA [cytosol] + PPi [cytosol]
   Genes: MEIKIN

11. (arm)
   AMP + butyryl-CoA + PPi -> pmet_HMR_0156  (cytosol)
   Genes: ACSM3 or ACSM2B or ACSM1 or ACSM5 or ACSM2A or ACSM4

12. (No1)
   pmet_HMR_0156 [cytosol] + 4.5914e-06 prot_Q53FZ2 [extracellular] -> ATP [cytosol] + butyrate [cytosol] + CoA [cytosol]
   Genes: ACSM3

13. (reversible) (arm)
   ATP + butyrate + CoA -> pmet_HMR_0156_REV  (cytosol)
   Genes: ACSM3 or ACSM2B or ACSM1 or ACSM5 or ACSM2A or ACSM4

14. (reversible) (No1)
   4.5914e-06 prot_Q53FZ2 [extracellular] + pmet_HMR_0156_REV [cytosol] -> AMP [cytosol] + butyryl-CoA [cytosol] + PPi [cytosol]
   Genes: ACSM3

15. (reversible) (No2)
   4.5914e-06 prot_Q68CK6 [extracellular] + pmet_HMR_0156_REV [cytosol] -> AMP [cytosol] + butyryl-CoA [cytosol] + PPi [cytosol]
   Genes: ACSM2B

16. (reversible) (No3)
   4.5914e-06 prot_Q08AH1 [extracellular] + pmet_HMR_0156_REV [cytosol] -> AMP [cytosol] + butyryl-CoA [cytosol] + PPi [cytosol]
   Genes: ACSM1

17. (reversible) (No4)
   4.5914e-06 prot_Q6NUN0 [extracellular] + pmet_HMR_0156_REV [cytosol] -> AMP [cytosol] + butyryl-CoA [cytosol] + PPi [cytosol]
   Genes: ACSM5

18. (reversible) (No5)
   4.5914e-06 prot_Q08AH3 [extracellular] + pmet_HMR_0156_REV [cytosol] -> AMP [cytosol] + butyryl-CoA [cytosol] + PPi [cytosol]
   Genes: ACSM2A

19. (reversible) (No6)
   4.5914e-06 prot_P0C7M7 [extracellular] + pmet_HMR_0156_REV [cytosol] -> AMP [cytosol] + butyryl-CoA [cytosol] + PPi [cytosol]
   Genes: ACSM4

20. (No2)
   pmet_HMR_0156 [cytosol] + 4.5914e-06 prot_Q68CK6 [extracellular] -> ATP [cytosol] + butyrate [cytosol] + CoA [cytosol]
   Genes: ACSM2B

21. (No3)
   pmet_HMR_0156 [cytosol] + 4.5914e-06 prot_Q08AH1 [extracellular] -> ATP [cytosol] + butyrate [cytosol] + CoA [cytosol]
   Genes: ACSM1

22. (No4)
   pmet_HMR_0156 [cytosol] + 4.5914e-06 prot_Q6NUN0 [extracellular] -> ATP [cytosol] + butyrate [cytosol] + CoA [cytosol]
   Genes: ACSM5

23. (No5)
   pmet_HMR_0156 [cytosol] + 4.5914e-06 prot_Q08AH3 [extracellular] -> ATP [cytosol] + butyrate [cytosol] + CoA [cytosol]
   Genes: ACSM2A

24. (No6)
   pmet_HMR_0156 [cytosol] + 4.5914e-06 prot_P0C7M7 [extracellular] -> ATP [cytosol] + butyrate [cytosol] + CoA [cytosol]
   Genes: ACSM4

25. (arm)
   AMP + pentanoyl-CoA + PPi -> pmet_HMR_0165  (cytosol)
   Genes: ACSM3 or ACSM2B or ACSM1 or ACSM5 or ACSM2A or ACSM4

26. (No1)
   4.5914e-06 prot_Q53FZ2 [extracellular] + pmet_HMR_0165 [cytosol] -> ATP [cytosol] + CoA [cytosol] + valeric acid [cytosol]
   Genes: ACSM3

27. (reversible) (arm)
   ATP + CoA + valeric acid -> pmet_HMR_0165_REV  (cytosol)
   Genes: ACSM3 or ACSM2B or ACSM1 or ACSM5 or ACSM2A or ACSM4

28. (reversible) (No1)
   4.5914e-06 prot_Q53FZ2 [extracellular] + pmet_HMR_0165_REV [cytosol] -> AMP [cytosol] + pentanoyl-CoA [cytosol] + PPi [cytosol]
   Genes: ACSM3

29. (reversible) (No2)
   4.5914e-06 prot_Q68CK6 [extracellular] + pmet_HMR_0165_REV [cytosol] -> AMP [cytosol] + pentanoyl-CoA [cytosol] + PPi [cytosol]
   Genes: ACSM2B

30. (reversible) (No3)
   4.5914e-06 prot_Q08AH1 [extracellular] + pmet_HMR_0165_REV [cytosol] -> AMP [cytosol] + pentanoyl-CoA [cytosol] + PPi [cytosol]
   Genes: ACSM1

31. (reversible) (No4)
   4.5914e-06 prot_Q6NUN0 [extracellular] + pmet_HMR_0165_REV [cytosol] -> AMP [cytosol] + pentanoyl-CoA [cytosol] + PPi [cytosol]
   Genes: ACSM5

32. (reversible) (No5)
   4.5914e-06 prot_Q08AH3 [extracellular] + pmet_HMR_0165_REV [cytosol] -> AMP [cytosol] + pentanoyl-CoA [cytosol] + PPi [cytosol]
   Genes: ACSM2A

33. (reversible) (No6)
   4.5914e-06 prot_P0C7M7 [extracellular] + pmet_HMR_0165_REV [cytosol] -> AMP [cytosol] + pentanoyl-CoA [cytosol] + PPi [cytosol]
   Genes: ACSM4

34. (No2)
   4.5914e-06 prot_Q68CK6 [extracellular] + pmet_HMR_0165 [cytosol] -> ATP [cytosol] + CoA [cytosol] + valeric acid [cytosol]
   Genes: ACSM2B

35. (No3)
   4.5914e-06 prot_Q08AH1 [extracellular] + pmet_HMR_0165 [cytosol] -> ATP [cytosol] + CoA [cytosol] + valeric acid [cytosol]
   Genes: ACSM1

36. (No4)
   4.5914e-06 prot_Q6NUN0 [extracellular] + pmet_HMR_0165 [cytosol] -> ATP [cytosol] + CoA [cytosol] + valeric acid [cytosol]
   Genes: ACSM5

37. (No5)
   4.5914e-06 prot_Q08AH3 [extracellular] + pmet_HMR_0165 [cytosol] -> ATP [cytosol] + CoA [cytosol] + valeric acid [cytosol]
   Genes: ACSM2A

38. (No6)
   4.5914e-06 prot_P0C7M7 [extracellular] + pmet_HMR_0165 [cytosol] -> ATP [cytosol] + CoA [cytosol] + valeric acid [cytosol]
   Genes: ACSM4

39. (arm)
   AMP + hexanoyl-CoA + PPi -> pmet_HMR_0168  (cytosol)
   Genes: ACSM3 or ACSM2B or ACSM1 or ACSM5 or ACSM2A or ACSM4

40. (No1)
   4.5914e-06 prot_Q53FZ2 [extracellular] + pmet_HMR_0168 [cytosol] -> ATP [cytosol] + CoA [cytosol] + hexanoic acid [cytosol]
   Genes: ACSM3

41. (reversible) (arm)
   ATP + CoA + hexanoic acid -> pmet_HMR_0168_REV  (cytosol)
   Genes: ACSM3 or ACSM2B or ACSM1 or ACSM5 or ACSM2A or ACSM4

42. (reversible) (No1)
   4.5914e-06 prot_Q53FZ2 [extracellular] + pmet_HMR_0168_REV [cytosol] -> AMP [cytosol] + hexanoyl-CoA [cytosol] + PPi [cytosol]
   Genes: ACSM3

43. (reversible) (No2)
   4.5914e-06 prot_Q68CK6 [extracellular] + pmet_HMR_0168_REV [cytosol] -> AMP [cytosol] + hexanoyl-CoA [cytosol] + PPi [cytosol]
   Genes: ACSM2B

44. (reversible) (No3)
   4.5914e-06 prot_Q08AH1 [extracellular] + pmet_HMR_0168_REV [cytosol] -> AMP [cytosol] + hexanoyl-CoA [cytosol] + PPi [cytosol]
   Genes: ACSM1

45. (reversible) (No4)
   4.5914e-06 prot_Q6NUN0 [extracellular] + pmet_HMR_0168_REV [cytosol] -> AMP [cytosol] + hexanoyl-CoA [cytosol] + PPi [cytosol]
   Genes: ACSM5

46. (reversible) (No5)
   4.5914e-06 prot_Q08AH3 [extracellular] + pmet_HMR_0168_REV [cytosol] -> AMP [cytosol] + hexanoyl-CoA [cytosol] + PPi [cytosol]
   Genes: ACSM2A

47. (reversible) (No6)
   4.5914e-06 prot_P0C7M7 [extracellular] + pmet_HMR_0168_REV [cytosol] -> AMP [cytosol] + hexanoyl-CoA [cytosol] + PPi [cytosol]
   Genes: ACSM4

48. (No2)
   4.5914e-06 prot_Q68CK6 [extracellular] + pmet_HMR_0168 [cytosol] -> ATP [cytosol] + CoA [cytosol] + hexanoic acid [cytosol]
   Genes: ACSM2B

49. (No3)
   4.5914e-06 prot_Q08AH1 [extracellular] + pmet_HMR_0168 [cytosol] -> ATP [cytosol] + CoA [cytosol] + hexanoic acid [cytosol]
   Genes: ACSM1

50. (No4)
   4.5914e-06 prot_Q6NUN0 [extracellular] + pmet_HMR_0168 [cytosol] -> ATP [cytosol] + CoA [cytosol] + hexanoic acid [cytosol]
   Genes: ACSM5

51. (No5)
   4.5914e-06 prot_Q08AH3 [extracellular] + pmet_HMR_0168 [cytosol] -> ATP [cytosol] + CoA [cytosol] + hexanoic acid [cytosol]
   Genes: ACSM2A

52. (No6)
   4.5914e-06 prot_P0C7M7 [extracellular] + pmet_HMR_0168 [cytosol] -> ATP [cytosol] + CoA [cytosol] + hexanoic acid [cytosol]
   Genes: ACSM4

53. (arm)
   AMP + heptanoyl-CoA + PPi -> pmet_HMR_0171  (cytosol)
   Genes: ACSM3 or ACSM2B or ACSM1 or ACSM5 or ACSM2A or ACSM4

54. (No1)
   4.5914e-06 prot_Q53FZ2 [extracellular] + pmet_HMR_0171 [cytosol] -> ATP [cytosol] + CoA [cytosol] + heptylic acid [cytosol]
   Genes: ACSM3

55. (reversible) (arm)
   ATP + CoA + heptylic acid -> pmet_HMR_0171_REV  (cytosol)
   Genes: ACSM3 or ACSM2B or ACSM1 or ACSM5 or ACSM2A or ACSM4

56. (reversible) (No1)
   4.5914e-06 prot_Q53FZ2 [extracellular] + pmet_HMR_0171_REV [cytosol] -> AMP [cytosol] + heptanoyl-CoA [cytosol] + PPi [cytosol]
   Genes: ACSM3

57. (reversible) (No2)
   4.5914e-06 prot_Q68CK6 [extracellular] + pmet_HMR_0171_REV [cytosol] -> AMP [cytosol] + heptanoyl-CoA [cytosol] + PPi [cytosol]
   Genes: ACSM2B

58. (reversible) (No3)
   4.5914e-06 prot_Q08AH1 [extracellular] + pmet_HMR_0171_REV [cytosol] -> AMP [cytosol] + heptanoyl-CoA [cytosol] + PPi [cytosol]
   Genes: ACSM1

59. (reversible) (No4)
   4.5914e-06 prot_Q6NUN0 [extracellular] + pmet_HMR_0171_REV [cytosol] -> AMP [cytosol] + heptanoyl-CoA [cytosol] + PPi [cytosol]
   Genes: ACSM5

60. (reversible) (No5)
   4.5914e-06 prot_Q08AH3 [extracellular] + pmet_HMR_0171_REV [cytosol] -> AMP [cytosol] + heptanoyl-CoA [cytosol] + PPi [cytosol]
   Genes: ACSM2A

61. (reversible) (No6)
   4.5914e-06 prot_P0C7M7 [extracellular] + pmet_HMR_0171_REV [cytosol] -> AMP [cytosol] + heptanoyl-CoA [cytosol] + PPi [cytosol]
   Genes: ACSM4

62. (No2)
   4.5914e-06 prot_Q68CK6 [extracellular] + pmet_HMR_0171 [cytosol] -> ATP [cytosol] + CoA [cytosol] + heptylic acid [cytosol]
   Genes: ACSM2B

63. (No3)
   4.5914e-06 prot_Q08AH1 [extracellular] + pmet_HMR_0171 [cytosol] -> ATP [cytosol] + CoA [cytosol] + heptylic acid [cytosol]
   Genes: ACSM1

64. (No4)
   4.5914e-06 prot_Q6NUN0 [extracellular] + pmet_HMR_0171 [cytosol] -> ATP [cytosol] + CoA [cytosol] + heptylic acid [cytosol]
   Genes: ACSM5

65. (No5)
   4.5914e-06 prot_Q08AH3 [extracellular] + pmet_HMR_0171 [cytosol] -> ATP [cytosol] + CoA [cytosol] + heptylic acid [cytosol]
   Genes: ACSM2A

66. (No6)
   4.5914e-06 prot_P0C7M7 [extracellular] + pmet_HMR_0171 [cytosol] -> ATP [cytosol] + CoA [cytosol] + heptylic acid [cytosol]
   Genes: ACSM4

67. (arm)
   AMP + octanoyl-CoA + PPi -> pmet_HMR_0174  (cytosol)
   Genes: ACSM3 or ACSM2B or ACSM1 or ACSM5 or ACSM2A or ACSM4

68. (No1)
   4.5914e-06 prot_Q53FZ2 [extracellular] + pmet_HMR_0174 [cytosol] -> ATP [cytosol] + CoA [cytosol] + octanoic acid [cytosol]
   Genes: ACSM3

69. (reversible) (arm)
   ATP + CoA + octanoic acid -> pmet_HMR_0174_REV  (cytosol)
   Genes: ACSM3 or ACSM2B or ACSM1 or ACSM5 or ACSM2A or ACSM4

70. (reversible) (No1)
   4.5914e-06 prot_Q53FZ2 [extracellular] + pmet_HMR_0174_REV [cytosol] -> AMP [cytosol] + octanoyl-CoA [cytosol] + PPi [cytosol]
   Genes: ACSM3

71. (reversible) (No2)
   4.5914e-06 prot_Q68CK6 [extracellular] + pmet_HMR_0174_REV [cytosol] -> AMP [cytosol] + octanoyl-CoA [cytosol] + PPi [cytosol]
   Genes: ACSM2B

72. (reversible) (No3)
   4.5914e-06 prot_Q08AH1 [extracellular] + pmet_HMR_0174_REV [cytosol] -> AMP [cytosol] + octanoyl-CoA [cytosol] + PPi [cytosol]
   Genes: ACSM1

73. (reversible) (No4)
   4.5914e-06 prot_Q6NUN0 [extracellular] + pmet_HMR_0174_REV [cytosol] -> AMP [cytosol] + octanoyl-CoA [cytosol] + PPi [cytosol]
   Genes: ACSM5

74. (reversible) (No5)
   4.5914e-06 prot_Q08AH3 [extracellular] + pmet_HMR_0174_REV [cytosol] -> AMP [cytosol] + octanoyl-CoA [cytosol] + PPi [cytosol]
   Genes: ACSM2A

75. (reversible) (No6)
   4.5914e-06 prot_P0C7M7 [extracellular] + pmet_HMR_0174_REV [cytosol] -> AMP [cytosol] + octanoyl-CoA [cytosol] + PPi [cytosol]
   Genes: ACSM4

76. (No2)
   4.5914e-06 prot_Q68CK6 [extracellular] + pmet_HMR_0174 [cytosol] -> ATP [cytosol] + CoA [cytosol] + octanoic acid [cytosol]
   Genes: ACSM2B

77. (No3)
   4.5914e-06 prot_Q08AH1 [extracellular] + pmet_HMR_0174 [cytosol] -> ATP [cytosol] + CoA [cytosol] + octanoic acid [cytosol]
   Genes: ACSM1

78. (No4)
   4.5914e-06 prot_Q6NUN0 [extracellular] + pmet_HMR_0174 [cytosol] -> ATP [cytosol] + CoA [cytosol] + octanoic acid [cytosol]
   Genes: ACSM5

79. (No5)
   4.5914e-06 prot_Q08AH3 [extracellular] + pmet_HMR_0174 [cytosol] -> ATP [cytosol] + CoA [cytosol] + octanoic acid [cytosol]
   Genes: ACSM2A

80. (No6)
   4.5914e-06 prot_P0C7M7 [extracellular] + pmet_HMR_0174 [cytosol] -> ATP [cytosol] + CoA [cytosol] + octanoic acid [cytosol]
   Genes: ACSM4

81. (arm)
   AMP + nonanoyl-CoA + PPi -> pmet_HMR_0177  (cytosol)
   Genes: ACSM3 or ACSM2B or ACSM1 or ACSM5 or ACSM2A or ACSM4

82. (No1)
   4.5914e-06 prot_Q53FZ2 [extracellular] + pmet_HMR_0177 [cytosol] -> ATP [cytosol] + CoA [cytosol] + nonanoic acid [cytosol]
   Genes: ACSM3

83. (reversible) (arm)
   ATP + CoA + nonanoic acid -> pmet_HMR_0177_REV  (cytosol)
   Genes: ACSM3 or ACSM2B or ACSM1 or ACSM5 or ACSM2A or ACSM4

84. (reversible) (No1)
   4.5914e-06 prot_Q53FZ2 [extracellular] + pmet_HMR_0177_REV [cytosol] -> AMP [cytosol] + nonanoyl-CoA [cytosol] + PPi [cytosol]
   Genes: ACSM3

85. (reversible) (No2)
   4.5914e-06 prot_Q68CK6 [extracellular] + pmet_HMR_0177_REV [cytosol] -> AMP [cytosol] + nonanoyl-CoA [cytosol] + PPi [cytosol]
   Genes: ACSM2B

86. (reversible) (No3)
   4.5914e-06 prot_Q08AH1 [extracellular] + pmet_HMR_0177_REV [cytosol] -> AMP [cytosol] + nonanoyl-CoA [cytosol] + PPi [cytosol]
   Genes: ACSM1

87. (reversible) (No4)
   4.5914e-06 prot_Q6NUN0 [extracellular] + pmet_HMR_0177_REV [cytosol] -> AMP [cytosol] + nonanoyl-CoA [cytosol] + PPi [cytosol]
   Genes: ACSM5

88. (reversible) (No5)
   4.5914e-06 prot_Q08AH3 [extracellular] + pmet_HMR_0177_REV [cytosol] -> AMP [cytosol] + nonanoyl-CoA [cytosol] + PPi [cytosol]
   Genes: ACSM2A

89. (reversible) (No6)
   4.5914e-06 prot_P0C7M7 [extracellular] + pmet_HMR_0177_REV [cytosol] -> AMP [cytosol] + nonanoyl-CoA [cytosol] + PPi [cytosol]
   Genes: ACSM4

90. (No2)
   4.5914e-06 prot_Q68CK6 [extracellular] + pmet_HMR_0177 [cytosol] -> ATP [cytosol] + CoA [cytosol] + nonanoic acid [cytosol]
   Genes: ACSM2B

91. (No3)
   4.5914e-06 prot_Q08AH1 [extracellular] + pmet_HMR_0177 [cytosol] -> ATP [cytosol] + CoA [cytosol] + nonanoic acid [cytosol]
   Genes: ACSM1

92. (No4)
   4.5914e-06 prot_Q6NUN0 [extracellular] + pmet_HMR_0177 [cytosol] -> ATP [cytosol] + CoA [cytosol] + nonanoic acid [cytosol]
   Genes: ACSM5

93. (No5)
   4.5914e-06 prot_Q08AH3 [extracellular] + pmet_HMR_0177 [cytosol] -> ATP [cytosol] + CoA [cytosol] + nonanoic acid [cytosol]
   Genes: ACSM2A

94. (No6)
   4.5914e-06 prot_P0C7M7 [extracellular] + pmet_HMR_0177 [cytosol] -> ATP [cytosol] + CoA [cytosol] + nonanoic acid [cytosol]
   Genes: ACSM4

95. (arm)
   AMP + decanoyl-CoA + PPi -> pmet_HMR_0180  (cytosol)
   Genes: ACSM3 or ACSM2B or ACSM1 or ACSM5 or ACSM2A or ACSM4

96. (No1)
   4.5914e-06 prot_Q53FZ2 [extracellular] + pmet_HMR_0180 [cytosol] -> ATP [cytosol] + CoA [cytosol] + decanoic acid [cytosol]
   Genes: ACSM3

97. (reversible) (arm)
   ATP + CoA + decanoic acid -> pmet_HMR_0180_REV  (cytosol)
   Genes: ACSM3 or ACSM2B or ACSM1 or ACSM5 or ACSM2A or ACSM4

98. (reversible) (No1)
   4.5914e-06 prot_Q53FZ2 [extracellular] + pmet_HMR_0180_REV [cytosol] -> AMP [cytosol] + decanoyl-CoA [cytosol] + PPi [cytosol]
   Genes: ACSM3

99. (reversible) (No2)
   4.5914e-06 prot_Q68CK6 [extracellular] + pmet_HMR_0180_REV [cytosol] -> AMP [cytosol] + decanoyl-CoA [cytosol] + PPi [cytosol]
   Genes: ACSM2B

100. (reversible) (No3)
   4.5914e-06 prot_Q08AH1 [extracellular] + pmet_HMR_0180_REV [cytosol] -> AMP [cytosol] + decanoyl-CoA [cytosol] + PPi [cytosol]
   Genes: ACSM1

101. (reversible) (No4)
   4.5914e-06 prot_Q6NUN0 [extracellular] + pmet_HMR_0180_REV [cytosol] -> AMP [cytosol] + decanoyl-CoA [cytosol] + PPi [cytosol]
   Genes: ACSM5

102. (reversible) (No5)
   4.5914e-06 prot_Q08AH3 [extracellular] + pmet_HMR_0180_REV [cytosol] -> AMP [cytosol] + decanoyl-CoA [cytosol] + PPi [cytosol]
   Genes: ACSM2A

103. (reversible) (No6)
   4.5914e-06 prot_P0C7M7 [extracellular] + pmet_HMR_0180_REV [cytosol] -> AMP [cytosol] + decanoyl-CoA [cytosol] + PPi [cytosol]
   Genes: ACSM4

104. (No2)
   4.5914e-06 prot_Q68CK6 [extracellular] + pmet_HMR_0180 [cytosol] -> ATP [cytosol] + CoA [cytosol] + decanoic acid [cytosol]
   Genes: ACSM2B

105. (No3)
   4.5914e-06 prot_Q08AH1 [extracellular] + pmet_HMR_0180 [cytosol] -> ATP [cytosol] + CoA [cytosol] + decanoic acid [cytosol]
   Genes: ACSM1

106. (No4)
   4.5914e-06 prot_Q6NUN0 [extracellular] + pmet_HMR_0180 [cytosol] -> ATP [cytosol] + CoA [cytosol] + decanoic acid [cytosol]
   Genes: ACSM5

107. (No5)
   4.5914e-06 prot_Q08AH3 [extracellular] + pmet_HMR_0180 [cytosol] -> ATP [cytosol] + CoA [cytosol] + decanoic acid [cytosol]
   Genes: ACSM2A

108. (No6)
   4.5914e-06 prot_P0C7M7 [extracellular] + pmet_HMR_0180 [cytosol] -> ATP [cytosol] + CoA [cytosol] + decanoic acid [cytosol]
   Genes: ACSM4

109. (arm)
   AMP + PPi + undecanoyl-CoA -> pmet_HMR_0184  (cytosol)
   Genes: ACSM3 or ACSM2B or ACSM1 or ACSM5 or ACSM2A or ACSM4

110. (No1)
   4.5914e-06 prot_Q53FZ2 [extracellular] + pmet_HMR_0184 [cytosol] -> ATP [cytosol] + CoA [cytosol] + undecylic acid [cytosol]
   Genes: ACSM3

111. (reversible) (arm)
   ATP + CoA + undecylic acid -> pmet_HMR_0184_REV  (cytosol)
   Genes: ACSM3 or ACSM2B or ACSM1 or ACSM5 or ACSM2A or ACSM4

112. (reversible) (No1)
   4.5914e-06 prot_Q53FZ2 [extracellular] + pmet_HMR_0184_REV [cytosol] -> AMP [cytosol] + PPi [cytosol] + undecanoyl-CoA [cytosol]
   Genes: ACSM3

113. (reversible) (No2)
   4.5914e-06 prot_Q68CK6 [extracellular] + pmet_HMR_0184_REV [cytosol] -> AMP [cytosol] + PPi [cytosol] + undecanoyl-CoA [cytosol]
   Genes: ACSM2B

114. (reversible) (No3)
   4.5914e-06 prot_Q08AH1 [extracellular] + pmet_HMR_0184_REV [cytosol] -> AMP [cytosol] + PPi [cytosol] + undecanoyl-CoA [cytosol]
   Genes: ACSM1

115. (reversible) (No4)
   4.5914e-06 prot_Q6NUN0 [extracellular] + pmet_HMR_0184_REV [cytosol] -> AMP [cytosol] + PPi [cytosol] + undecanoyl-CoA [cytosol]
   Genes: ACSM5

116. (reversible) (No5)
   4.5914e-06 prot_Q08AH3 [extracellular] + pmet_HMR_0184_REV [cytosol] -> AMP [cytosol] + PPi [cytosol] + undecanoyl-CoA [cytosol]
   Genes: ACSM2A

117. (reversible) (No6)
   4.5914e-06 prot_P0C7M7 [extracellular] + pmet_HMR_0184_REV [cytosol] -> AMP [cytosol] + PPi [cytosol] + undecanoyl-CoA [cytosol]
   Genes: ACSM4

118. (No2)
   4.5914e-06 prot_Q68CK6 [extracellular] + pmet_HMR_0184 [cytosol] -> ATP [cytosol] + CoA [cytosol] + undecylic acid [cytosol]
   Genes: ACSM2B

119. (No3)
   4.5914e-06 prot_Q08AH1 [extracellular] + pmet_HMR_0184 [cytosol] -> ATP [cytosol] + CoA [cytosol] + undecylic acid [cytosol]
   Genes: ACSM1

120. (No4)
   4.5914e-06 prot_Q6NUN0 [extracellular] + pmet_HMR_0184 [cytosol] -> ATP [cytosol] + CoA [cytosol] + undecylic acid [cytosol]
   Genes: ACSM5

121. (No5)
   4.5914e-06 prot_Q08AH3 [extracellular] + pmet_HMR_0184 [cytosol] -> ATP [cytosol] + CoA [cytosol] + undecylic acid [cytosol]
   Genes: ACSM2A

122. (No6)
   4.5914e-06 prot_P0C7M7 [extracellular] + pmet_HMR_0184 [cytosol] -> ATP [cytosol] + CoA [cytosol] + undecylic acid [cytosol]
   Genes: ACSM4

123. (arm)
   AMP + lauroyl-CoA + PPi -> pmet_HMR_0188  (cytosol)
   Genes: ACSL4 or ACSBG1 or ACSL3 or ACSBG2 or SLC27A2 or ACSL1 or ACSL6 or ACSL5 or MEIKIN

124. (No1)
   pmet_HMR_0188 [cytosol] + 0.00023148 prot_O60488 [extracellular] -> ATP [cytosol] + CoA [cytosol] + lauric acid [cytosol]
   Genes: ACSL4

125. (reversible) (arm)
   ATP + CoA + lauric acid -> pmet_HMR_0188_REV  (cytosol)
   Genes: ACSL4 or ACSBG1 or ACSL3 or ACSBG2 or SLC27A2 or ACSL1 or ACSL6 or ACSL5 or MEIKIN

126. (reversible) (No1)
   0.0095785 prot_O60488 [extracellular] + pmet_HMR_0188_REV [cytosol] -> AMP [cytosol] + lauroyl-CoA [cytosol] + PPi [cytosol]
   Genes: ACSL4

127. (reversible) (No2)
   0.0095785 prot_Q96GR2 [extracellular] + pmet_HMR_0188_REV [cytosol] -> AMP [cytosol] + lauroyl-CoA [cytosol] + PPi [cytosol]
   Genes: ACSBG1

128. (reversible) (No3)
   0.0095785 prot_O95573 [extracellular] + pmet_HMR_0188_REV [cytosol] -> AMP [cytosol] + lauroyl-CoA [cytosol] + PPi [cytosol]
   Genes: ACSL3

129. (reversible) (No4)
   0.0095785 prot_Q5FVE4 [extracellular] + pmet_HMR_0188_REV [cytosol] -> AMP [cytosol] + lauroyl-CoA [cytosol] + PPi [cytosol]
   Genes: ACSBG2

130. (reversible) (No5)
   0.0095785 prot_O14975 [extracellular] + pmet_HMR_0188_REV [cytosol] -> AMP [cytosol] + lauroyl-CoA [cytosol] + PPi [cytosol]
   Genes: SLC27A2

131. (reversible) (No6)
   0.0095785 prot_P33121 [extracellular] + pmet_HMR_0188_REV [cytosol] -> AMP [cytosol] + lauroyl-CoA [cytosol] + PPi [cytosol]
   Genes: ACSL1

132. (reversible) (No7)
   0.0095785 prot_Q9UKU0 [extracellular] + pmet_HMR_0188_REV [cytosol] -> AMP [cytosol] + lauroyl-CoA [cytosol] + PPi [cytosol]
   Genes: ACSL6

133. (reversible) (No8)
   0.0095785 prot_Q9ULC5 [extracellular] + pmet_HMR_0188_REV [cytosol] -> AMP [cytosol] + lauroyl-CoA [cytosol] + PPi [cytosol]
   Genes: ACSL5

134. (reversible) (No9)
   0.0095785 prot_A0A087WXM9 [extracellular] + pmet_HMR_0188_REV [cytosol] -> AMP [cytosol] + lauroyl-CoA [cytosol] + PPi [cytosol]
   Genes: MEIKIN

135. (No2)
   pmet_HMR_0188 [cytosol] + 0.00023148 prot_Q96GR2 [extracellular] -> ATP [cytosol] + CoA [cytosol] + lauric acid [cytosol]
   Genes: ACSBG1

136. (No3)
   pmet_HMR_0188 [cytosol] + 0.00023148 prot_O95573 [extracellular] -> ATP [cytosol] + CoA [cytosol] + lauric acid [cytosol]
   Genes: ACSL3

137. (No4)
   pmet_HMR_0188 [cytosol] + 0.00023148 prot_Q5FVE4 [extracellular] -> ATP [cytosol] + CoA [cytosol] + lauric acid [cytosol]
   Genes: ACSBG2

138. (No5)
   pmet_HMR_0188 [cytosol] + 0.00023148 prot_O14975 [extracellular] -> ATP [cytosol] + CoA [cytosol] + lauric acid [cytosol]
   Genes: SLC27A2

139. (No6)
   pmet_HMR_0188 [cytosol] + 0.00023148 prot_P33121 [extracellular] -> ATP [cytosol] + CoA [cytosol] + lauric acid [cytosol]
   Genes: ACSL1

140. (No7)
   pmet_HMR_0188 [cytosol] + 0.00023148 prot_Q9UKU0 [extracellular] -> ATP [cytosol] + CoA [cytosol] + lauric acid [cytosol]
   Genes: ACSL6

141. (No8)
   pmet_HMR_0188 [cytosol] + 0.00023148 prot_Q9ULC5 [extracellular] -> ATP [cytosol] + CoA [cytosol] + lauric acid [cytosol]
   Genes: ACSL5

142. (No9)
   pmet_HMR_0188 [cytosol] + 0.00023148 prot_A0A087WXM9 [extracellular] -> ATP [cytosol] + CoA [cytosol] + lauric acid [cytosol]
   Genes: MEIKIN

143. (arm)
   AMP + PPi + tridecanoyl-CoA -> pmet_HMR_0192  (cytosol)
   Genes: ACSL4 or ACSBG1 or ACSL3 or ACSBG2 or SLC27A2 or ACSL1 or ACSL6 or ACSL5 or MEIKIN

144. (No1)
   0.00023148 prot_O60488 [extracellular] + pmet_HMR_0192 [cytosol] -> ATP [cytosol] + CoA [cytosol] + tridecylic acid [cytosol]
   Genes: ACSL4

145. (reversible) (arm)
   ATP + CoA + tridecylic acid -> pmet_HMR_0192_REV  (cytosol)
   Genes: ACSL4 or ACSBG1 or ACSL3 or ACSBG2 or SLC27A2 or ACSL1 or ACSL6 or ACSL5 or MEIKIN

146. (reversible) (No1)
   0.0095785 prot_O60488 [extracellular] + pmet_HMR_0192_REV [cytosol] -> AMP [cytosol] + PPi [cytosol] + tridecanoyl-CoA [cytosol]
   Genes: ACSL4

147. (reversible) (No2)
   0.0095785 prot_Q96GR2 [extracellular] + pmet_HMR_0192_REV [cytosol] -> AMP [cytosol] + PPi [cytosol] + tridecanoyl-CoA [cytosol]
   Genes: ACSBG1

148. (reversible) (No3)
   0.0095785 prot_O95573 [extracellular] + pmet_HMR_0192_REV [cytosol] -> AMP [cytosol] + PPi [cytosol] + tridecanoyl-CoA [cytosol]
   Genes: ACSL3

149. (reversible) (No4)
   0.0095785 prot_Q5FVE4 [extracellular] + pmet_HMR_0192_REV [cytosol] -> AMP [cytosol] + PPi [cytosol] + tridecanoyl-CoA [cytosol]
   Genes: ACSBG2

150. (reversible) (No5)
   0.0095785 prot_O14975 [extracellular] + pmet_HMR_0192_REV [cytosol] -> AMP [cytosol] + PPi [cytosol] + tridecanoyl-CoA [cytosol]
   Genes: SLC27A2

151. (reversible) (No6)
   0.0095785 prot_P33121 [extracellular] + pmet_HMR_0192_REV [cytosol] -> AMP [cytosol] + PPi [cytosol] + tridecanoyl-CoA [cytosol]
   Genes: ACSL1

152. (reversible) (No7)
   0.0095785 prot_Q9UKU0 [extracellular] + pmet_HMR_0192_REV [cytosol] -> AMP [cytosol] + PPi [cytosol] + tridecanoyl-CoA [cytosol]
   Genes: ACSL6

153. (reversible) (No8)
   0.0095785 prot_Q9ULC5 [extracellular] + pmet_HMR_0192_REV [cytosol] -> AMP [cytosol] + PPi [cytosol] + tridecanoyl-CoA [cytosol]
   Genes: ACSL5

154. (reversible) (No9)
   0.0095785 prot_A0A087WXM9 [extracellular] + pmet_HMR_0192_REV [cytosol] -> AMP [cytosol] + PPi [cytosol] + tridecanoyl-CoA [cytosol]
   Genes: MEIKIN

155. (No2)
   0.00023148 prot_Q96GR2 [extracellular] + pmet_HMR_0192 [cytosol] -> ATP [cytosol] + CoA [cytosol] + tridecylic acid [cytosol]
   Genes: ACSBG1

156. (No3)
   0.00023148 prot_O95573 [extracellular] + pmet_HMR_0192 [cytosol] -> ATP [cytosol] + CoA [cytosol] + tridecylic acid [cytosol]
   Genes: ACSL3

157. (No4)
   0.00023148 prot_Q5FVE4 [extracellular] + pmet_HMR_0192 [cytosol] -> ATP [cytosol] + CoA [cytosol] + tridecylic acid [cytosol]
   Genes: ACSBG2

158. (No5)
   0.00023148 prot_O14975 [extracellular] + pmet_HMR_0192 [cytosol] -> ATP [cytosol] + CoA [cytosol] + tridecylic acid [cytosol]
   Genes: SLC27A2

159. (No6)
   0.00023148 prot_P33121 [extracellular] + pmet_HMR_0192 [cytosol] -> ATP [cytosol] + CoA [cytosol] + tridecylic acid [cytosol]
   Genes: ACSL1

160. (No7)
   0.00023148 prot_Q9UKU0 [extracellular] + pmet_HMR_0192 [cytosol] -> ATP [cytosol] + CoA [cytosol] + tridecylic acid [cytosol]
   Genes: ACSL6

161. (No8)
   0.00023148 prot_Q9ULC5 [extracellular] + pmet_HMR_0192 [cytosol] -> ATP [cytosol] + CoA [cytosol] + tridecylic acid [cytosol]
   Genes: ACSL5

162. (No9)
   0.00023148 prot_A0A087WXM9 [extracellular] + pmet_HMR_0192 [cytosol] -> ATP [cytosol] + CoA [cytosol] + tridecylic acid [cytosol]
   Genes: MEIKIN

163. (arm)
   AMP + myristoyl-CoA + PPi -> pmet_HMR_0196  (cytosol)
   Genes: ACSL4 or ACSBG1 or ACSL3 or ACSBG2 or SLC27A2 or ACSL1 or ACSL6 or ACSL5 or MEIKIN

164. (No1)
   0.00023148 prot_O60488 [extracellular] + pmet_HMR_0196 [cytosol] -> ATP [cytosol] + CoA [cytosol] + myristic acid [cytosol]
   Genes: ACSL4

165. (reversible) (arm)
   ATP + CoA + myristic acid -> pmet_HMR_0196_REV  (cytosol)
   Genes: ACSL4 or ACSBG1 or ACSL3 or ACSBG2 or SLC27A2 or ACSL1 or ACSL6 or ACSL5 or MEIKIN

166. (reversible) (No1)
   0.0095785 prot_O60488 [extracellular] + pmet_HMR_0196_REV [cytosol] -> AMP [cytosol] + myristoyl-CoA [cytosol] + PPi [cytosol]
   Genes: ACSL4

167. (reversible) (No2)
   0.0095785 prot_Q96GR2 [extracellular] + pmet_HMR_0196_REV [cytosol] -> AMP [cytosol] + myristoyl-CoA [cytosol] + PPi [cytosol]
   Genes: ACSBG1

168. (reversible) (No3)
   0.0095785 prot_O95573 [extracellular] + pmet_HMR_0196_REV [cytosol] -> AMP [cytosol] + myristoyl-CoA [cytosol] + PPi [cytosol]
   Genes: ACSL3

169. (reversible) (No4)
   0.0095785 prot_Q5FVE4 [extracellular] + pmet_HMR_0196_REV [cytosol] -> AMP [cytosol] + myristoyl-CoA [cytosol] + PPi [cytosol]
   Genes: ACSBG2

170. (reversible) (No5)
   0.0095785 prot_O14975 [extracellular] + pmet_HMR_0196_REV [cytosol] -> AMP [cytosol] + myristoyl-CoA [cytosol] + PPi [cytosol]
   Genes: SLC27A2

171. (reversible) (No6)
   0.0095785 prot_P33121 [extracellular] + pmet_HMR_0196_REV [cytosol] -> AMP [cytosol] + myristoyl-CoA [cytosol] + PPi [cytosol]
   Genes: ACSL1

172. (reversible) (No7)
   0.0095785 prot_Q9UKU0 [extracellular] + pmet_HMR_0196_REV [cytosol] -> AMP [cytosol] + myristoyl-CoA [cytosol] + PPi [cytosol]
   Genes: ACSL6

173. (reversible) (No8)
   0.0095785 prot_Q9ULC5 [extracellular] + pmet_HMR_0196_REV [cytosol] -> AMP [cytosol] + myristoyl-CoA [cytosol] + PPi [cytosol]
   Genes: ACSL5

174. (reversible) (No9)
   0.0095785 prot_A0A087WXM9 [extracellular] + pmet_HMR_0196_REV [cytosol] -> AMP [cytosol] + myristoyl-CoA [cytosol] + PPi [cytosol]
   Genes: MEIKIN

175. (No2)
   0.00023148 prot_Q96GR2 [extracellular] + pmet_HMR_0196 [cytosol] -> ATP [cytosol] + CoA [cytosol] + myristic acid [cytosol]
   Genes: ACSBG1

176. (No3)
   0.00023148 prot_O95573 [extracellular] + pmet_HMR_0196 [cytosol] -> ATP [cytosol] + CoA [cytosol] + myristic acid [cytosol]
   Genes: ACSL3

177. (No4)
   0.00023148 prot_Q5FVE4 [extracellular] + pmet_HMR_0196 [cytosol] -> ATP [cytosol] + CoA [cytosol] + myristic acid [cytosol]
   Genes: ACSBG2

178. (No5)
   0.00023148 prot_O14975 [extracellular] + pmet_HMR_0196 [cytosol] -> ATP [cytosol] + CoA [cytosol] + myristic acid [cytosol]
   Genes: SLC27A2

179. (No6)
   0.00023148 prot_P33121 [extracellular] + pmet_HMR_0196 [cytosol] -> ATP [cytosol] + CoA [cytosol] + myristic acid [cytosol]
   Genes: ACSL1

180. (No7)
   0.00023148 prot_Q9UKU0 [extracellular] + pmet_HMR_0196 [cytosol] -> ATP [cytosol] + CoA [cytosol] + myristic acid [cytosol]
   Genes: ACSL6

181. (No8)
   0.00023148 prot_Q9ULC5 [extracellular] + pmet_HMR_0196 [cytosol] -> ATP [cytosol] + CoA [cytosol] + myristic acid [cytosol]
   Genes: ACSL5

182. (No9)
   0.00023148 prot_A0A087WXM9 [extracellular] + pmet_HMR_0196 [cytosol] -> ATP [cytosol] + CoA [cytosol] + myristic acid [cytosol]
   Genes: MEIKIN

183. (arm)
   (9E)-tetradecenoic acid + ATP + CoA -> pmet_HMR_0200  (cytosol)
   Genes: ACSL4 or ACSBG1 or ACSL3 or ACSBG2 or SLC27A2 or ACSL1 or ACSL6 or ACSL5 or MEIKIN

184. (No1)
   0.0095785 prot_O60488 [extracellular] + pmet_HMR_0200 [cytosol] -> (9E)-tetradecenoyl-CoA [cytosol] + AMP [cytosol] + PPi [cytosol]
   Genes: ACSL4

185. (reversible) (arm)
   (9E)-tetradecenoyl-CoA + AMP + PPi -> pmet_HMR_0200_REV  (cytosol)
   Genes: ACSL4 or ACSBG1 or ACSL3 or ACSBG2 or SLC27A2 or ACSL1 or ACSL6 or ACSL5 or MEIKIN

186. (reversible) (No1)
   0.00023148 prot_O60488 [extracellular] + pmet_HMR_0200_REV [cytosol] -> (9E)-tetradecenoic acid [cytosol] + ATP [cytosol] + CoA [cytosol]
   Genes: ACSL4

187. (reversible) (No2)
   0.00023148 prot_Q96GR2 [extracellular] + pmet_HMR_0200_REV [cytosol] -> (9E)-tetradecenoic acid [cytosol] + ATP [cytosol] + CoA [cytosol]
   Genes: ACSBG1

188. (reversible) (No3)
   0.00023148 prot_O95573 [extracellular] + pmet_HMR_0200_REV [cytosol] -> (9E)-tetradecenoic acid [cytosol] + ATP [cytosol] + CoA [cytosol]
   Genes: ACSL3

189. (reversible) (No4)
   0.00023148 prot_Q5FVE4 [extracellular] + pmet_HMR_0200_REV [cytosol] -> (9E)-tetradecenoic acid [cytosol] + ATP [cytosol] + CoA [cytosol]
   Genes: ACSBG2

190. (reversible) (No5)
   0.00023148 prot_O14975 [extracellular] + pmet_HMR_0200_REV [cytosol] -> (9E)-tetradecenoic acid [cytosol] + ATP [cytosol] + CoA [cytosol]
   Genes: SLC27A2

191. (reversible) (No6)
   0.00023148 prot_P33121 [extracellular] + pmet_HMR_0200_REV [cytosol] -> (9E)-tetradecenoic acid [cytosol] + ATP [cytosol] + CoA [cytosol]
   Genes: ACSL1

192. (reversible) (No7)
   0.00023148 prot_Q9UKU0 [extracellular] + pmet_HMR_0200_REV [cytosol] -> (9E)-tetradecenoic acid [cytosol] + ATP [cytosol] + CoA [cytosol]
   Genes: ACSL6

193. (reversible) (No8)
   0.00023148 prot_Q9ULC5 [extracellular] + pmet_HMR_0200_REV [cytosol] -> (9E)-tetradecenoic acid [cytosol] + ATP [cytosol] + CoA [cytosol]
   Genes: ACSL5

194. (reversible) (No9)
   0.00023148 prot_A0A087WXM9 [extracellular] + pmet_HMR_0200_REV [cytosol] -> (9E)-tetradecenoic acid [cytosol] + ATP [cytosol] + CoA [cytosol]
   Genes: MEIKIN

195. (No2)
   0.0095785 prot_Q96GR2 [extracellular] + pmet_HMR_0200 [cytosol] -> (9E)-tetradecenoyl-CoA [cytosol] + AMP [cytosol] + PPi [cytosol]
   Genes: ACSBG1

196. (No3)
   0.0095785 prot_O95573 [extracellular] + pmet_HMR_0200 [cytosol] -> (9E)-tetradecenoyl-CoA [cytosol] + AMP [cytosol] + PPi [cytosol]
   Genes: ACSL3

197. (No4)
   0.0095785 prot_Q5FVE4 [extracellular] + pmet_HMR_0200 [cytosol] -> (9E)-tetradecenoyl-CoA [cytosol] + AMP [cytosol] + PPi [cytosol]
   Genes: ACSBG2

198. (No5)
   0.0095785 prot_O14975 [extracellular] + pmet_HMR_0200 [cytosol] -> (9E)-tetradecenoyl-CoA [cytosol] + AMP [cytosol] + PPi [cytosol]
   Genes: SLC27A2

199. (No6)
   0.0095785 prot_P33121 [extracellular] + pmet_HMR_0200 [cytosol] -> (9E)-tetradecenoyl-CoA [cytosol] + AMP [cytosol] + PPi [cytosol]
   Genes: ACSL1

200. (No7)
   0.0095785 prot_Q9UKU0 [extracellular] + pmet_HMR_0200 [cytosol] -> (9E)-tetradecenoyl-CoA [cytosol] + AMP [cytosol] + PPi [cytosol]
   Genes: ACSL6

201. (No8)
   0.0095785 prot_Q9ULC5 [extracellular] + pmet_HMR_0200 [cytosol] -> (9E)-tetradecenoyl-CoA [cytosol] + AMP [cytosol] + PPi [cytosol]
   Genes: ACSL5

202. (No9)
   0.0095785 prot_A0A087WXM9 [extracellular] + pmet_HMR_0200 [cytosol] -> (9E)-tetradecenoyl-CoA [cytosol] + AMP [cytosol] + PPi [cytosol]
   Genes: MEIKIN

203. (arm)
   (7Z)-tetradecenoic acid + ATP + CoA -> pmet_HMR_0204  (cytosol)
   Genes: ACSL4 or ACSBG1 or ACSL3 or ACSBG2 or SLC27A2 or ACSL1 or ACSL6 or ACSL5 or MEIKIN

204. (No1)
   0.0095785 prot_O60488 [extracellular] + pmet_HMR_0204 [cytosol] -> (7Z)-tetradecenoyl-CoA [cytosol] + AMP [cytosol] + PPi [cytosol]
   Genes: ACSL4

205. (reversible) (arm)
   (7Z)-tetradecenoyl-CoA + AMP + PPi -> pmet_HMR_0204_REV  (cytosol)
   Genes: ACSL4 or ACSBG1 or ACSL3 or ACSBG2 or SLC27A2 or ACSL1 or ACSL6 or ACSL5 or MEIKIN

206. (reversible) (No1)
   0.00023148 prot_O60488 [extracellular] + pmet_HMR_0204_REV [cytosol] -> (7Z)-tetradecenoic acid [cytosol] + ATP [cytosol] + CoA [cytosol]
   Genes: ACSL4

207. (reversible) (No2)
   0.00023148 prot_Q96GR2 [extracellular] + pmet_HMR_0204_REV [cytosol] -> (7Z)-tetradecenoic acid [cytosol] + ATP [cytosol] + CoA [cytosol]
   Genes: ACSBG1

208. (reversible) (No3)
   0.00023148 prot_O95573 [extracellular] + pmet_HMR_0204_REV [cytosol] -> (7Z)-tetradecenoic acid [cytosol] + ATP [cytosol] + CoA [cytosol]
   Genes: ACSL3

209. (reversible) (No4)
   0.00023148 prot_Q5FVE4 [extracellular] + pmet_HMR_0204_REV [cytosol] -> (7Z)-tetradecenoic acid [cytosol] + ATP [cytosol] + CoA [cytosol]
   Genes: ACSBG2

210. (reversible) (No5)
   0.00023148 prot_O14975 [extracellular] + pmet_HMR_0204_REV [cytosol] -> (7Z)-tetradecenoic acid [cytosol] + ATP [cytosol] + CoA [cytosol]
   Genes: SLC27A2

211. (reversible) (No6)
   0.00023148 prot_P33121 [extracellular] + pmet_HMR_0204_REV [cytosol] -> (7Z)-tetradecenoic acid [cytosol] + ATP [cytosol] + CoA [cytosol]
   Genes: ACSL1

212. (reversible) (No7)
   0.00023148 prot_Q9UKU0 [extracellular] + pmet_HMR_0204_REV [cytosol] -> (7Z)-tetradecenoic acid [cytosol] + ATP [cytosol] + CoA [cytosol]
   Genes: ACSL6

213. (reversible) (No8)
   0.00023148 prot_Q9ULC5 [extracellular] + pmet_HMR_0204_REV [cytosol] -> (7Z)-tetradecenoic acid [cytosol] + ATP [cytosol] + CoA [cytosol]
   Genes: ACSL5

214. (reversible) (No9)
   0.00023148 prot_A0A087WXM9 [extracellular] + pmet_HMR_0204_REV [cytosol] -> (7Z)-tetradecenoic acid [cytosol] + ATP [cytosol] + CoA [cytosol]
   Genes: MEIKIN

215. (No2)
   0.0095785 prot_Q96GR2 [extracellular] + pmet_HMR_0204 [cytosol] -> (7Z)-tetradecenoyl-CoA [cytosol] + AMP [cytosol] + PPi [cytosol]
   Genes: ACSBG1

216. (No3)
   0.0095785 prot_O95573 [extracellular] + pmet_HMR_0204 [cytosol] -> (7Z)-tetradecenoyl-CoA [cytosol] + AMP [cytosol] + PPi [cytosol]
   Genes: ACSL3

217. (No4)
   0.0095785 prot_Q5FVE4 [extracellular] + pmet_HMR_0204 [cytosol] -> (7Z)-tetradecenoyl-CoA [cytosol] + AMP [cytosol] + PPi [cytosol]
   Genes: ACSBG2

218. (No5)
   0.0095785 prot_O14975 [extracellular] + pmet_HMR_0204 [cytosol] -> (7Z)-tetradecenoyl-CoA [cytosol] + AMP [cytosol] + PPi [cytosol]
   Genes: SLC27A2

219. (No6)
   0.0095785 prot_P33121 [extracellular] + pmet_HMR_0204 [cytosol] -> (7Z)-tetradecenoyl-CoA [cytosol] + AMP [cytosol] + PPi [cytosol]
   Genes: ACSL1

220. (No7)
   0.0095785 prot_Q9UKU0 [extracellular] + pmet_HMR_0204 [cytosol] -> (7Z)-tetradecenoyl-CoA [cytosol] + AMP [cytosol] + PPi [cytosol]
   Genes: ACSL6

221. (No8)
   0.0095785 prot_Q9ULC5 [extracellular] + pmet_HMR_0204 [cytosol] -> (7Z)-tetradecenoyl-CoA [cytosol] + AMP [cytosol] + PPi [cytosol]
   Genes: ACSL5

222. (No9)
   0.0095785 prot_A0A087WXM9 [extracellular] + pmet_HMR_0204 [cytosol] -> (7Z)-tetradecenoyl-CoA [cytosol] + AMP [cytosol] + PPi [cytosol]
   Genes: MEIKIN

223. (arm)
   5-tetradecenoyl-CoA + AMP + PPi -> pmet_HMR_0209  (cytosol)
   Genes: ACSL4 or ACSBG1 or ACSL3 or ACSBG2 or SLC27A2 or ACSL1 or ACSL6 or ACSL5 or MEIKIN

224. (No1)
   0.00023148 prot_O60488 [extracellular] + pmet_HMR_0209 [cytosol] -> ATP [cytosol] + CoA [cytosol] + physeteric acid [cytosol]
   Genes: ACSL4

225. (reversible) (arm)
   ATP + CoA + physeteric acid -> pmet_HMR_0209_REV  (cytosol)
   Genes: ACSL4 or ACSBG1 or ACSL3 or ACSBG2 or SLC27A2 or ACSL1 or ACSL6 or ACSL5 or MEIKIN

226. (reversible) (No1)
   0.0095785 prot_O60488 [extracellular] + pmet_HMR_0209_REV [cytosol] -> 5-tetradecenoyl-CoA [cytosol] + AMP [cytosol] + PPi [cytosol]
   Genes: ACSL4